Cardiolipin Biosynthesis CL(i-13:0/18:0/i-21:0/25:0) (SMP0240171)

Organism: Homo sapiens
Category: Metabolite Pathway / Metabolic

Description:
Cardiolipin (CL) is an important component of the inner mitochondrial membrane where it constitutes about 20% of the total lipid composition. It is essential for the optimal function of numerous enzymes that are involved in mitochondrial energy metabolism (Wikipedia). Cardiolipin biosynthesis occurs mainly in the mitochondria, but there also exists an alternative synthesis route for CDP-diacylglycerol that takes place in the endoplasmic reticulum. This second route may supplement this pathway. All membrane-localized enzymes are coloured dark green in the image. First, dihydroxyacetone phosphate (or glycerone phosphate) from glycolysis is used by the cytosolic enzyme glycerol-3-phosphate dehydrogenase [NAD(+)] to synthesize sn-glycerol 3-phosphate. Second, the mitochondrial outer membrane enzyme glycerol-3-phosphate acyltransferase esterifies an acyl-group to the sn-1 position of sn-glycerol 3-phosphate to form 1-acyl-sn-glycerol 3-phosphate (lysophosphatidic acid or LPA). Third, the enzyme 1-acyl-sn-glycerol-3-phosphate acyltransferase converts LPA into phosphatidic acid (PA or 1,2-diacyl-sn-glycerol 3-phosphate) by esterifying an acyl-group to the sn-2 position of the glycerol backbone. PA is then transferred to the inner mitochondrial membrane to continue cardiolipin synthesis. Fourth, magnesium-dependent phosphatidate cytidylyltransferase catalyzes the conversion of PA into CDP-diacylglycerol. Fifth, CDP-diacylglycerol--glycerol-3-phosphate 3-phosphatidyltransferase synthesizes phosphatidylglycerophosphate (PGP). Sixth, phosphatidylglycerophosphatase and protein-tyrosine phosphatase dephosphorylates PGP to form phosphatidylglycerol (PG). Last, cardiolipin synthase catalyzes the synthesis of cardiolipin by transferring a phosphatidyl group from a second CDP-diacylglycerol to PG. It requires a divalent metal cation cofactor.

Reactions among these elements:
1. Dihydroxyacetone phosphate + NADH => Glycerol 3-phosphate + NAD; enzyme: Glycerol-3-phosphate dehydrogenase [NAD(+)], cytoplasmic (GPD1)
2. Isotridecanoyl-CoA + Glycerol 3-phosphate => Coenzyme A + LysoPA(i-13:0/0:0); enzyme: Glycerol-3-phosphate acyltransferase (GPAM)

Proteins:
Glycerol-3-phosphate dehydrogenase [NAD(+)], cytoplasmic (GPD1, P21695); 1-Acyl-sn-glycerol-3-phosphate acyltransferase epsilon (AGPAT5, Q9NUQ2); Phosphatidate cytidylyltransferase 2 (CDS2, O95674); CDP-diacylglycerol--glycerol-3-phosphate 3-phosphatidyltransferase, mitochondrial (PGS1, Q32NB8); Phosphatidylglycerophosphatase and protein-tyrosine phosphatase 1 (PTPMT1, Q8WUK0); Cardiolipin synthase (CRLS1, Q9UJA2); Glycerol-3-phosphate acyltransferase

Genes in the diagram:
GPAM

Metabolites:
Coenzyme A; Cytidine monophosphate; Cytidine triphosphate; Dihydroxyacetone phosphate; Glycerol 3-phosphate; Hydrogen Ion; Isotridecanoyl-CoA; LysoPA(i-13:0/0:0); NAD; NADH; PG(16:0/16:0); Phosphate; Pyrophosphate; Stearoyl-CoA; Water

References:
PMID 16678169, PMID 21173190, PMID 22409430, PMID 18238778, PMID 24549054, PMID 7772607, PMID 14702039, PMID 17974005